EMBL GEMs Paenibacillus daejeonensis DSM 15491: Xylan Metabolism
Organism: Paenibacillus daejeonensis DSM 15491
6 reactions and 4 genes.
The model file names no subsystems; reactions are grouped by the subsystem or pathway that their identifiers have in BiGG, VMH, KEGG or MetaCyc, so a group may be only a fragment of its pathway.

1. Alpha-glucuronidase, de-branching xylan
   H2O + Xylan (4 backbone units, 1 glcur side chain) <-> D-Glucuronate + Xylotetraose  (cytosol)
   Genes: WP_020618858.1

2. Exo-xylosidase
   3 H2O + Xylotetraose <-> 4 D-Xylose  (cytosol)
   Genes: WP_020618023.1 or WP_020618087.1

3. Exo-xylosidase
   2 H2O + Xylotriose <-> 3 D-Xylose  (cytosol)
   Genes: WP_020618023.1 or WP_020618087.1

4. Exo-xylosidase
   H2O + Xylobiose <-> 2 D-Xylose  (cytosol)
   Genes: WP_020618023.1 or WP_020618087.1

5. Xylanase (endo-acting) (extracellular)
   H2O + Xylan (12 backbone units, 3 glcur side chain) -> Xylan (4 backbone units, 1 glcur side chain) + Xylan (8 backbone units, 2 glcur side chain)  (extracellular space)
   Genes: WP_020619202.1

6. Xylanase (endo-acting) (extracellular)
   H2O + Xylan (8 backbone units, 2 glcur side chain) -> 2 Xylan (4 backbone units, 1 glcur side chain)  (extracellular space)
   Genes: WP_020619202.1

Genes: WP_020618858.1, WP_020619202.1, WP_020618023.1, WP_020618087.1